One subsystem of output_pathwaytools_HS (PaulineGHG/aucomana), a genome-scale metabolic model of an organism or community that the file does not name: 3 reactions and 3 genes.

reaction | equation | compartment | EC | gene rule | PMID
ferrochelatase | protoheme + 2 H+ <=> protoporphyrin IX + Fe2+ | cytosol | - | CP000802_1_0552 | -
uroporphyrinogen decarboxylase | uroporphyrinogen-III + 4 H+ => coproporphyrinogen III + 4 CO2 | cytosol | - | CP000802_1_4232 | -
coproporphyrinogen III oxidase, aerobic | coproporphyrinogen III + 2 H+ + dioxygen => protoporphyrinogen IX + 2 CO2 + 2 H2O | cytosol | - | CP000802_1_2562 | -

Genes: CP000802_1_0552, CP000802_1_2562, CP000802_1_4232

Subsystem: heme b biosynthesis V (aerobic)